One subsystem of 28141.1048 (emmamglass/ProbioticsAndWomensHealth), a genome-scale metabolic model of Cronobacter sakazakii: 3 reactions and 2 genes.
The model file names no subsystems; reactions are grouped by the subsystem or pathway that their identifiers have in BiGG, VMH, KEGG or MetaCyc, so a group may be only a fragment of its pathway.
The model names genes by KEGG entries, such as csj:CSK29544_00676. These are probably homologs, not this organism's own genes.

reaction | equation | compartment | EC | gene rule | PMID
rxn07689 | (+)-7-Isojasmonic acid CoA + Acetyl-CoA <=> 3-Oxo-OPC4-CoA + CoA | cytosol | 2.3.1.16 | csj:CSK29544_00676 or csj:CSK29544_02190 | -
rxn07681 | OPC6-CoA + Acetyl-CoA <=> 3-Oxo-OPC8-CoA + CoA | cytosol | 2.3.1.16 | csj:CSK29544_00676 or csj:CSK29544_02190 | -
rxn07685 | OPC4-CoA + Acetyl-CoA <=> 3-Oxo-OPC6-CoA + CoA | cytosol | 2.3.1.16 | csj:CSK29544_00676 or csj:CSK29544_02190 | -

Genes: csj:CSK29544_00676, csj:CSK29544_02190

Subsystem: alpha-Linolenic acid metabolism